One subsystem of 199.901 (emmamglass/PATHGENN), a genome-scale metabolic model of Campylobacter concisus: 70 reactions and 61 genes.
The model file names no subsystems; reactions are grouped by the subsystem or pathway that their identifiers have in BiGG, VMH, KEGG or MetaCyc, so a group may be only a fragment of its pathway.
The model names genes by KEGG entries, such as cco:CCC13826_0500. These are probably homologs, not this organism's own genes.

reaction | equation | compartment | EC | gene rule | PMID
Gtp Diphosphokinase | ATP + GTP <=> AMP + Guanosine 5'-triphosphate,3'-diphosphate + 2 H+ | cytosol | 2.7.6.5 | cco:CCC13826_0500 | -
Guanosine-5'-Triphosphate,3'-Diphosphate Pyrophosphatase | H2O + Guanosine 5'-triphosphate,3'-diphosphate => Phosphate + H+ + Guanosine 3',5'-bis(diphosphate) | cytosol | 3.6.1.11, 3.6.1.40 | cco:CCC13826_0978 or cco:CCC13826_1217 | -
Guanosine-3',5'-bis(diphosphate) 3'-pyrophosphohydrolase | H2O + Guanosine 3',5'-bis(diphosphate) => PPi + GDP | cytosol | 3.1.7.2 | cco:CCC13826_0500 | -
GTP:pyruvate 2-O-phosphotransferase | Phosphoenolpyruvate + GDP + H+ <=> Pyruvate + GTP | cytosol | 2.7.1.40 | cco:CCC13826_0964 | -
dATP:pyruvate O2-phosphotransferase | dGDP + Phosphoenolpyruvate + H+ <=> dGTP + Pyruvate | cytosol | 2.7.1.40 | cco:CCC13826_0964 | -
dATP:pyruvate 2-O-phosphotransferase | dADP + Phosphoenolpyruvate + H+ <=> dATP + Pyruvate | cytosol | 2.7.1.40 | cco:CCC13826_0964 | -
Dadp Phosphotransferase | ATP + dADP <=> ADP + dATP | cytosol | 2.7.4.6 | cco:CCC13826_0990 | -
Dgdp Phosphotransferase | ATP + dGDP <=> ADP + dGTP | cytosol | 2.7.4.6 | cco:CCC13826_0990 | -
2'-Deoxyguanosine 5'-triphosphate diphosphohydrolase | H2O + dGTP => PPi + 2 H+ + dGMP | cytosol | 3.6.1.-, 3.6.1.19 | ccoc:CCON33237_0312 | -
Dgmp Phosphotransferase | dGMP + ATP + H+ <=> ADP + dGDP | cytosol | 2.7.4.12, 2.7.4.8 | cco:CCC13826_0545 | -
2'-Deoxyguanosine 5'-diphosphate:oxidized-thioredoxin | GDP + trdrd <=> H2O + dGDP + trdox | cytosol | 1.17.4.1 | cco:CCC13826_0297 or ccoc:CCON33237_1815 or apr:Apre_1700 | -
2'-Deoxyadenosine 5'-diphosphate:oxidized-thioredoxin | ADP + trdrd <=> H2O + dADP + trdox | cytosol | 1.17.4.1 | cco:CCC13826_0297 or ccoc:CCON33237_1815 or apr:Apre_1700 | -
Atp:Damp Phosphotransferase | ATP + H+ + dAMP <=> ADP + dADP | cytosol | 2.7.4.11, 2.7.4.3 | cco:CCC13826_1980 | -
2'-Deoxyguanosine 5'-monophosphate phosphohydrolase | H2O + dGMP => Deoxyguanosine + Phosphate | cytosol | 3.1.3.5 | fsa:C5Q98_00870 or bih:BIP78_1623 or cco:CCC13826_1575 | -
Diphosphate 5-Phospho-Alpha-D-Ribosyltransferase | Guanine + PRPP => GMP + PPi + H+ | cytosol | 2.4.2.22, 2.4.2.7, 2.4.2.8 | syf:Synpcc7942_2454 or cco:CCC13826_1485 or ccoc:CCON33237_0589 | -
Guanylate Kinase | ATP + H+ + GMP <=> ADP + GDP | cytosol | 2.7.4.8 | cco:CCC13826_0545 | -
5'-AMP nucleotidase | H2O + GMP <=> Guanosine + Phosphate | cytosol | 3.1.3.5 | bih:BIP78_1623 or cco:CCC13826_1575 | -
1-(5'-Phosphoribosyl)-5-Amino-4-Imidazolecarboxamide:Pyrophosphate Phosphoribosyltransferase | 5-Amino-4-imidazolecarboxyamide + PRPP => AICAR + PPi + H+ | cytosol | 2.4.2.7 | syf:Synpcc7942_2454 or ccoc:CCON33237_0589 | -
10-Formyltetrahydrofolate:5'-phosphoribosyl-5-amino-4- | 10-Formyltetrahydrofolate + AICAR <=> Tetrahydrofolate + FAICAR | cytosol | 2.1.2.3 | cco:CCC13826_1632 | -
Phosphoribosylglycinamide Formyltransferase | 10-Formyltetrahydrofolate + GAR <=> H+ + Tetrahydrofolate + N-Formyl-GAR | cytosol | 2.1.2.2 | cco:CCC13826_1786 | -
Phosphoribosylformylglycinamidine Synthase | N-Formyl-GAR + H2O + ATP + L-Glutamine => 5'-Phosphoribosylformylglycinamidine + ADP + Phosphate + L-Glutamate + H+ | cytosol | 6.3.5.3 | eac:EAL2_c17350 or tnr:Thena_1233 or hco:LOKO_01542 | -
Phosphoribosylformylglycinamidine Cyclo-Ligase | ATP + 5'-Phosphoribosylformylglycinamidine <=> AIR + ADP + Phosphate + H+ | cytosol | 6.3.3.1 | cco:CCC13826_1844 | -
IMP 1,2-hydrolase (decyclizing) | FAICAR => IMP + H2O | cytosol | 2.1.2.3, 3.5.4.10 | cco:CCC13826_1632 | -
5'-AMP nucleotidase | H2O + IMP <=> Inosine + Phosphate | cytosol | 3.1.3.5, 3.1.3.99 | bih:BIP78_1623 or cco:CCC13826_1575 | -
ADENYLOSUCCINATE-SYNTHASE-RXN | GTP + L-Aspartate + IMP => Adenylosuccinate + Phosphate + GDP + 2 H+ | cytosol | 6.3.4.4 | cco:CCC13826_2131 | -
6-N-(1,2-dicarboxyethyl)AMP AMP-lyase | Adenylosuccinate <=> AMP + Fumarate | cytosol | 4.3.2.2 | cco:CCC13826_1894 | -
6-N-(1,2-Dicarboxyethyl)Amp Amp-Lyase | SAICAR <=> Fumarate + AICAR | cytosol | 4.3.2.2 | cco:CCC13826_1894 | -
IMP dehydrogenase | H2O + NAD + IMP <=> NADH + H+ + XMP | cytosol | 1.1.1.205 | cco:CCC13826_0276 or fcn:FN3523_0610 | -
Xanthosine 5'-Phosphate Phosphohydrolase | H2O + XMP => Xanthosine + Phosphate | cytosol | 3.1.3.5 | bih:BIP78_1623 or cco:CCC13826_1575 | -
Gmp Synthetase | ATP + NH3 + XMP => PPi + AMP + 3 H+ + GMP | cytosol | 6.3.4.1, 6.3.5.2 | cco:CCC13826_1555 | -
GMP synthase | H2O + ATP + L-Glutamine + XMP => PPi + AMP + L-Glutamate + 3 H+ + GMP | cytosol | 6.3.5.2 | cco:CCC13826_1555 | -
APS:ATP adenylyltransferase | APS + ATP => AppppA + Sulfate + H+ | cytosol | 2.7.7.53 | marm:YQ22_15820 or cco:CCC13826_0143 | -
P1,P4-Bis(5'-Adenosyl)-Tetraphosphate Adenylohydrolase | H2O + AppppA <=> ATP + AMP + H+ | cytosol | 3.6.1.17, 3.6.1.61 | bdc:DOE51_10590 | -
Bis(5'-Nucleosyl)-Tetraphosphatase (Symmetrical) | H2O + AppppA <=> 2 ADP | cytosol | 3.6.1.41 | oih:OB1223 | -
ADP:ATP adenylyltransferase | ATP + ADP => Phosphate + H+ + AppppA | cytosol | 2.7.7.53 | marm:YQ22_15820 or cco:CCC13826_0143 | -
2'-Deoxyadenosine 5'-monophosphate phosphohydrolase | dAMP + H2O => Deoxyadenosine + Phosphate | cytosol | 3.1.3.5 | fsa:C5Q98_00870 or bih:BIP78_1623 or cco:CCC13826_1575 | -
Adenylate Cyclase, Nucleus | ATP => cAMP + PPi + H+ | cytosol | 4.6.1.1 | dwd:DSCW_57890 or dsf:UWK_00157 or oxy:HCG48_24790 or sulr:B649_05835 or len:LEP3755_10520 | -
Adenosine 3',5'-Phosphate 5'-Nucleotidohydrolase, Nucleus | H2O + cAMP => AMP + H+ | cytosol | 3.1.4.17, 3.1.4.53 | nga:Ngar_c25140 | -
Guanylate Cyclase, Nucleus | GTP => cGMP + PPi + H+ | cytosol | 4.6.1.1, 4.6.1.2 | dwd:DSCW_57890 or dsf:UWK_00157 or oxy:HCG48_24790 or sulr:B649_05835 or len:LEP3755_10520 | -
Phosphoribosylaminoimidazole-Succinocarboxamide Synthetase | L-Aspartate + 5'-Phosphoribosyl-4-carboxy-5-aminoimidazole + ATP => SAICAR + ADP + Phosphate + 2 H+ | cytosol | 6.3.2.6 | pra:PALO_01055 or cco:CCC13826_0132 | -
3.6.4.9-RXN | H2O + ATP => ADP + Phosphate + H+ | cytosol | 3.6.1.15, 3.6.1.3, 3.6.1.5 | wwe:P147_WWE3C01G0340 or dde:Dde_0495 or cco:CCC13826_1450 or cco:CCC13826_1517 | -
ATP:IDP phosphotransferase | IDP + ATP <=> ITP + ADP | cytosol | 2.7.4.6 | cco:CCC13826_0990 | -
Inosine 5'-triphosphate pyrophosphohydrolase | H2O + ITP => PPi + 2 H+ + IMP | cytosol | 3.6.1.-, 3.6.1.19, 3.6.1.8 | ccoc:CCON33237_0312 | -
ATP:ADP phosphatransferase | => | several | - | cco:CCC13826_0990 | - Closed in the default model.
Gdp Phosphotransferase | ATP + GDP <=> ADP + GTP | cytosol | 2.7.4.6 | cco:CCC13826_0990 | -
Atp:Didp Phosphotransferase | dIDP + ATP <=> dITP + ADP | cytosol | 2.7.4.6 | cco:CCC13826_0990 | -
2'-Deoxyinosine-5'-triphosphate pyrophosphohydrolase | H2O + dITP => dIMP + PPi + 2 H+ | cytosol | 3.6.1.-, 3.6.1.19 | ccoc:CCON33237_0312 | -
Xmp:Pyrophosphate Phosphoribosyltransferase | XAN + PRPP => XMP + PPi + H+ | cytosol | 2.4.2.22, 2.4.2.8 | cco:CCC13826_1485 | -
Sulfate Adenylyltransferase | PPi + APS => ATP + Sulfate | cytosol | 2.7.7.4 | cco:CCC13826_1465 or ccoi:YSU_00810 or ebv:F0358_16815 or rpe:RPE_1761 or pmob:HG718_01310 or nmv:NITMOv2_0338 or ckl:CKL_1795 or kre:GWK63_08770 | -
P1,P4-Bis(5'-nucleosyl)-tetraphosphate nucleotidohydrolase | XppppX + H2O => XTP + H+ + XMP | cytosol | 3.6.1.17 | bdc:DOE51_10590 | -
XTP pyrophosphohydrolase | XTP + H2O => PPi + 2 H+ + XMP | cytosol | 3.6.1.-, 3.6.1.19, 3.6.1.66 | ccoc:CCON33237_0312 | -
Bis(5'-Nucleosyl)-Tetraphosphatase (Asymmetrical) | GppppG + H2O => GTP + H+ + GMP | cytosol | 3.6.1.17 | bdc:DOE51_10590 | -
5'-Nucleotidase | H2O + AMP => Adenosine + Phosphate | cytosol | 3.1.3.5 | bih:BIP78_1623 or cco:CCC13826_1575 | -
Purine Nucleoside Phosphorylase | Phosphate + Adenosine <=> Adenine + Ribose 1-phosphate | cytosol | 2.4.2.1 | ols:Olsu_1422 | -
ADENPRIBOSYLTRAN-RXN | PRPP + Adenine => PPi + AMP + H+ | cytosol | 2.4.2.7, 2.4.2.8 | syf:Synpcc7942_2454 or ccoc:CCON33237_0589 | -
Adenine aminohydrolase | H2O + H+ + Adenine <=> HYXN + NH3 | cytosol | 3.5.4.2 | acin:CBP34_04590 or cpf:CPF_1476 | -
Inosine:Phosphate Alpha-D-Ribosyltransferase | HYXN + Ribose 1-phosphate => Phosphate + Inosine | cytosol | 2.4.2.1, 2.4.2.15 | ols:Olsu_1422 | -
Deoxyinosine:orthophosphate ribosyltransferase | HYXN + deoxyribose-1-phosphate => Deoxyinosine + Phosphate | cytosol | 2.4.2.1, 2.4.2.4 | ols:Olsu_1422 | -
Deoxyadenosine:orthophosphate ribosyltransferase | Adenine + deoxyribose-1-phosphate => Phosphate + Deoxyadenosine | cytosol | 2.4.2.1 | ols:Olsu_1422 | -
Amp Phosphoribohydrolase | H2O + AMP <=> alpha-D-Ribose 5-phosphate + Adenine | cytosol | 3.2.2.4 | cov:EKO29_08565 | -
Xanthosine:Orthophosphate Ribosyltransferase | XAN + Ribose 1-phosphate => Phosphate + Xanthosine | cytosol | 2.4.2.-, 2.4.2.1 | ols:Olsu_1422 | -
Purine Nucleoside Phosphorylase | Guanine + Ribose 1-phosphate => Phosphate + Guanosine | cytosol | 2.4.2.1, 2.4.2.15 | ols:Olsu_1422 | -
5-carboxyamino-1-(5-phospho-D-ribosyl)imidazole carboxymutase | 5'-Phosphoribosyl-4-carboxy-5-aminoimidazole => 5-phosphoribosyl-5-carboxyaminoimidazole + H+ | cytosol | 5.4.99.18 | cco:CCC13826_1442 or tce:A3L02_01420 | -
GTP diphosphohydrolase (diphosphate-forming) | H2O + GTP => PPi + 2 H+ + GMP | cytosol | 3.6.1.19, 3.6.1.8 | ccoc:CCON33237_0312 | -
Deoxyguanosine:orthophosphate ribosyltransferase | deoxyribose-1-phosphate + Guanine => Phosphate + Deoxyguanosine | cytosol | 2.4.2.1, 2.4.2.4 | ols:Olsu_1422 | -
Adenylylsulfate Kinase | ATP + APS <=> ADP + 3-phosphoadenylylsulfate + H+ | cytosol | 2.7.1.25 | rpe:RPE_1761 or pmob:HG718_01310 or nmv:NITMOv2_0338 or kre:GWK63_08770 | -
Glutamine Ribosylpyrophosphate 5-Phosphate Amidotransferase | H2O + L-Glutamine + PRPP => PPi + L-Glutamate + H+ + 5-Phosphoribosylamine | cytosol | 2.4.2.14 | cco:CCC13826_1137 | -
Phosphoribosylglycinamide Synthetase | 5-Phosphoribosylamine + ATP + Glycine => GAR + ADP + Phosphate + H+ | cytosol | 6.3.4.13 | cco:CCC13826_0492 | -
Adenylokinase | ATP + AMP + H+ <=> 2 ADP | cytosol | 2.7.4.3 | cco:CCC13826_1980 | -
Adp-Ribose Pyrophosphatase | ADPribose + H2O => AMP + 2 H+ + ribose-5-phosphate | cytosol | 3.6.1.-, 3.6.1.13, 3.6.1.21 | noj:EJ995_08015 | -

Genes: cco:CCC13826_0500, cco:CCC13826_1632, cco:CCC13826_0964, syf:Synpcc7942_2454, ccoc:CCON33237_0589, cco:CCC13826_1485, cco:CCC13826_0545, acin:CBP34_04590, cpf:CPF_1476, marm:YQ22_15820, cco:CCC13826_0143, fsa:C5Q98_00870, bih:BIP78_1623, cco:CCC13826_1575, dwd:DSCW_57890, dsf:UWK_00157, oxy:HCG48_24790, sulr:B649_05835, len:LEP3755_10520, cco:CCC13826_0492, eac:EAL2_c17350, tnr:Thena_1233, hco:LOKO_01542, cco:CCC13826_0297, ccoc:CCON33237_1815, apr:Apre_1700, pra:PALO_01055, cco:CCC13826_0132, wwe:P147_WWE3C01G0340, dde:Dde_0495, cco:CCC13826_1450, cco:CCC13826_1517, cco:CCC13826_0990, cco:CCC13826_1465, ccoi:YSU_00810, ebv:F0358_16815, rpe:RPE_1761, pmob:HG718_01310, nmv:NITMOv2_0338, ckl:CKL_1795, kre:GWK63_08770, cco:CCC13826_1844, bdc:DOE51_10590, cco:CCC13826_1442, tce:A3L02_01420, cco:CCC13826_2131, cco:CCC13826_1894, cco:CCC13826_0978, cco:CCC13826_1217, cco:CCC13826_0276, fcn:FN3523_0610, oih:OB1223, ccoc:CCON33237_0312, ols:Olsu_1422, nga:Ngar_c25140, cco:CCC13826_1786, cco:CCC13826_1137, cco:CCC13826_1980, noj:EJ995_08015, cco:CCC13826_1555, cov:EKO29_08565

Subsystem: Purine metabolism